EMBL GEMs Selenomonas ruminantium AB3002: Lipopolysaccharide Biosynthesis / Recycling
Organism: Selenomonas ruminantium AB3002
57 reactions and 23 genes.
The model file names no subsystems; reactions are grouped by the subsystem or pathway that their identifiers have in BiGG, VMH, KEGG or MetaCyc, so a group may be only a fragment of its pathway.

reaction | equation | compartment | EC | gene rule | PMID
3-deoxy -D-manno-octulosonic -acid 8-phosphate synthase | D-Arabinose 5-phosphate + H2O + Phosphoenolpyruvate => 3-Deoxy-D-manno-octulosonate 8-phosphate + Phosphate | cytosol | 2.5.1.55 | WP_029545958.1 | -
3-deoxy-manno-octulosonate-8-phosphatase | H2O + 3-Deoxy-D-manno-octulosonate 8-phosphate => 3-Deoxy-D-manno-2-octulosonate + Phosphate | cytosol | 3.1.3.45 | WP_029545954.1 | -
3-deoxy-manno-octulosonate cytidylyltransferase | CTP + 3-Deoxy-D-manno-2-octulosonate => CMP-3-deoxy-D-manno-octulosonate + Diphosphate | cytosol | 2.7.7.38 | WP_029545960.1 | -
3-deoxy-D-manno-octulosonic acid transferase | CMP-3-deoxy-D-manno-octulosonate + 2,3,2'3'-Tetrakis(beta-hydroxymyristoyl)-D-glucosaminyl-1,6-beta-D-glucosamine 1,4'-bisphosphate => CMP + H+ + KDO-lipid IV(A) | cytosol | 2.4.99.12 | WP_029545962.1 | -
3-deoxy-D-manno-octulosonic acid transferase | CMP-3-deoxy-D-manno-octulosonate + KDO-lipid IV(A) => CMP + H+ + KDO(2)-lipid IV(A) | cytosol | 2.4.99.13 | WP_029545962.1 | -
Endotoxin Synthesis (lauroyl transferase) | Dodecanoyl-ACP (n-C12:0ACP) + KDO(2)-lipid IV(A) => Acyl carrier protein + KDO(2)-lipid IV(A) with laurate | cytosol | 2.3.1.241 | WP_029545953.1 | -
UDP-N-acetylglucosamine acyltransferase | (R)-3-Hydroxytetradecanoyl-[acyl-carrier protein] + UDP-N-acetyl-D-glucosamine <=> Acyl carrier protein + UDP-3-O-(3-hydroxytetradecanoyl)-N-acetylglucosamine | cytosol | 2.3.1.129 | WP_029545969.1 | -
UDP-2-N-acetylglucose-2,3-diamine acyltransferase | (R)-3-Hydroxytetradecanoyl-[acyl-carrier protein] + UDP-2-N-acetylglucose-2,3-diamine <=> Acyl carrier protein + H+ + UDP-3-N-(3-hydroxytetradecanoyl)-2-N-acetylglucosediamine | cytosol | - | WP_029545969.1 | -
UDP-3-N-2-N-acetylglucosediamine deacetylase | H2O + UDP-3-N-(3-hydroxytetradecanoyl)-2-N-acetylglucosediamine => Acetate + UDP-3-N-(3-hydroxytetradecanoyl)-glucose-2,3-diamine | cytosol | - | - | -
UDP-3-N-(3-hydroxymyristoyl)glucosediamine 2-N-acyltransferase | (R)-3-Hydroxytetradecanoyl-[acyl-carrier protein] + UDP-3-N-(3-hydroxytetradecanoyl)-glucose-2,3-diamine => Acyl carrier protein + H+ + UDP-2,3-bis(3-hydroxytetradecanoyl)glucosediamine | cytosol | - | WP_029545980.1 | -
Lipid A disaccaride synthase (glucosediaminyl) | 2,3-Bis(3-hydroxytetradecanoyl)-beta-D-glucosediamine 1-phosphate + UDP-2,3-bis(3-hydroxytetradecanoyl)glucosediamine => H+ + UDP + Lipid A Disaccharide (glucosediaminyl) | cytosol | - | WP_029545966.1 | -
Tetraacyldisaccharide 4'kinase (glucosediaminyl) | ATP + Lipid A Disaccharide (glucosediaminyl) => ADP + H+ + 2,3,2'3'-Tetrakis(beta-hydroxymyristoyl)-D-glucosaminyl-1,6-beta-D-glucosediaminyl 1,4'-bisphosphate | cytosol | - | - | -
3-deoxy-D-manno-octulosonic acid transferase (glucosediaminyl) | CMP-3-deoxy-D-manno-octulosonate + 2,3,2'3'-Tetrakis(beta-hydroxymyristoyl)-D-glucosaminyl-1,6-beta-D-glucosediaminyl 1,4'-bisphosphate => CMP + H+ + KDO-lipid IV(A) (glucosediaminyl) | cytosol | - | WP_029545962.1 | -
3-deoxy-D-manno-octulosonic acid transferase (glucosediaminyl) | CMP-3-deoxy-D-manno-octulosonate + KDO-lipid IV(A) (glucosediaminyl) => CMP + H+ + KDO(2)-lipid IV(A) (glucosediaminyl) | cytosol | - | WP_029545962.1 | -
Endotoxin Synthesis (lauroyl transferase) (glucosediaminyl) | Dodecanoyl-ACP (n-C12:0ACP) + KDO(2)-lipid IV(A) (glucosediaminyl) => Acyl carrier protein + KDO(2)-lipid IV(A) with laurate (glucosediaminyl) | cytosol | - | WP_029545953.1 | -
Endotoxin Synthesis (myristoyl transferase) (glucosediaminyl) | Myristoyl-ACP (n-C14:0ACP) + KDO(2)-lipid IV(A) with laurate (glucosediaminyl) => Acyl carrier protein + KDO(2)-lipid (A) (glucosediaminyl) | cytosol | - | - | -
Heptosyltransferase I (LPS core synthesis) (glucosediaminyl) | ADP-L-glycero-D-manno-heptose + KDO(2)-lipid (A) (glucosediaminyl) => ADP + H+ + Heptosyl-kdo2-lipidA (glucosediaminyl) | cytosol | - | WP_029546210.1 | -
Heptosyltransferase II (LPS core synthesis) (glucosediaminyl) | ADP-L-glycero-D-manno-heptose + Heptosyl-kdo2-lipidA (glucosediaminyl) => ADP + H+ + Heptosyl-heptosyl-kdo2-lipidA (glucosediaminyl) | cytosol | - | WP_029546233.1 | -
Glucosyltransferase (LPS core synthesis) (glucosediamine) (glucosyl-(1->4Hep1)-heptosyl-(1->3)-heptosyl-(1->5)-kdo2-lipidA) | UDPglucose + Heptosyl-heptosyl-kdo2-lipidA (glucosediaminyl) => H+ + UDP + Glucosyl-heptosyl-heptosyl-kdo2-lipidA (glucosediamine) | cytosol | - | WP_029546229.1 | -
Heptosyltransferase (LPS core synthesis) (glucosediamine) (heptosyl-(1->3Hep2)-glucosyl-(1->4Hep1)-heptosyl-(1->3)-heptosyl-(1->5)-kdo2-lipidA) | ADP-L-glycero-D-manno-heptose + Glucosyl-heptosyl-heptosyl-kdo2-lipidA (glucosediamine) => ADP + H+ + Heptosyl-glucosyl-heptosyl-heptosyl-kdo2-lipidA (glucosediamine) | cytosol | - | - | -
Geobacter metallireucens modelified lipid A transport via ABC system (periplasm) | ATP [cytosol] + H2O [cytosol] + Heptosyl-glucosyl-heptosyl-heptosyl-kdo2-lipidA (glucosediamine) [cytosol] => ADP [cytosol] + H+ [cytosol] + Phosphate [cytosol] + Heptosyl-glucosyl-heptosyl-heptosyl-kdo2-lipidA (glucosediamine) [periplasm] | several | - | WP_029545964.1 | -
4-amino-4-deoxy-L-arabinotransferase (LPS lipid A modification, periplasmic face of membrane)) | Undecaprenyl phosphate-4-amino-4-deoxy-L-arabinose + Heptosyl-glucosyl-heptosyl-heptosyl-kdo2-lipidA (glucosediamine) => Undecaprenyl phosphate + 4-Amino-4-deoxy-L-arabinose modified core oligosaccharide lipid A (G. metallireducens, variant 2) | periplasm | - | - | -
G. metallireducens core lipid A transport via ABC system (periplasm to extracellular) | ATP [cytosol] + H2O [cytosol] + 4-Amino-4-deoxy-L-arabinose modified core oligosaccharide lipid A (G. metallireducens, variant 2) [periplasm] => ADP [cytosol] + H+ [cytosol] + Phosphate [cytosol] + 4-Amino-4-deoxy-L-arabinose modified core oligosaccharide lipid A (G. metallireducens, variant 2) [extracellular space] | several | - | - | -
Undecaprenyl phosphate transport (cytoplasm to periplasm) | Undecaprenyl phosphate [periplasm] => Undecaprenyl phosphate [cytosol] | several | - | - | -
Galactosyltransferase LPS O antigen biosynthesis | Undecaprenyl phosphate + UDPgalactose => UMP + Undecaprenyl-diphosphate-galactose | cytosol | - | - | -
Rhamnosyl transferase LPS O antigen biosynthesis | DTDP-L-rhamnose + Undecaprenyl-diphosphate-galactose => DTDP + H+ + Undecaprenyl-diphosphate-galactose-rhamnose | cytosol | - | - | -
Mannosyl transferase LPS O antigen biosynthesis | GDP-D-mannose + Undecaprenyl-diphosphate-galactose-rhamnose => GDP + H+ + Undecaprenyl-diphosphate-galactose-rhamnose-mannose | cytosol | - | - | -
Abequosyl transferase LPS O antigen biosynthesis | Undecaprenyl-diphosphate-galactose-rhamnose-mannose + CDP-abequose => CDP + H+ + Undecaprenyl diphosphate galactose-rhamnose-mannose-abequose | cytosol | - | - | -
UDP-N-2,N-3-di-(3-hydroxyacyl)glucosediamine pyrophosphatase | H2O + UDP-2,3-bis(3-hydroxytetradecanoyl)glucosediamine => 2 H+ + UMP + 2,3-Bis(3-hydroxytetradecanoyl)-beta-D-glucosediamine 1-phosphate | cytosol | - | - | -
UDP-3-O-acetylglucosamine deacetylase | H2O + UDP-3-O-(3-hydroxytetradecanoyl)-N-acetylglucosamine => Acetate + UDP-3-O-(3-hydroxytetradecanoyl)-D-glucosamine | cytosol | 3.5.1.108 | WP_029545973.1 | -
UDP-3-O-(3-hydroxymyristoyl)glucosamine acyltransferase | (R)-3-Hydroxytetradecanoyl-[acyl-carrier protein] + UDP-3-O-(3-hydroxytetradecanoyl)-D-glucosamine => Acyl carrier protein + H+ + UDP-2,3-bis(3-hydroxytetradecanoyl)glucosamine | cytosol | 2.3.1.191 | WP_029545980.1 | -
Lipid A disaccaride synthase | 2,3-Bis(3-hydroxytetradecanoyl)-beta-D-glucosaminyl 1-phosphate + UDP-2,3-bis(3-hydroxytetradecanoyl)glucosamine => H+ + Lipid A Disaccharide + UDP | cytosol | 2.4.1.182 | WP_029545966.1 | -
Tetraacyldisaccharide 4'kinase | ATP + Lipid A Disaccharide => ADP + H+ + 2,3,2'3'-Tetrakis(beta-hydroxymyristoyl)-D-glucosaminyl-1,6-beta-D-glucosamine 1,4'-bisphosphate | cytosol | 2.7.1.130 | - | -
UDP-sugar hydrolase | H2O + UDP-2,3-bis(3-hydroxytetradecanoyl)glucosamine => 2 H+ + 2,3-Bis(3-hydroxytetradecanoyl)-beta-D-glucosaminyl 1-phosphate + UMP | cytosol | 3.6.1.54 | - | -
Endotoxin Synthesis (myristoyl transferase) | KDO(2)-lipid IV(A) with laurate + Myristoyl-ACP (n-C14:0ACP) => Acyl carrier protein + KDO(2)-lipid (A) | cytosol | 2.3.1.243 | - | -
Heptosyltransferase I (LPS core synthesis) | ADP-L-glycero-D-manno-heptose + KDO(2)-lipid (A) => ADP + H+ + Heptosyl-kdo2-lipidA | cytosol | 2.4 | WP_029546210.1 | -
Heptosyltransferase II (LPS core synthesis) | ADP-L-glycero-D-manno-heptose + Heptosyl-kdo2-lipidA => ADP + H+ + Heptosyl-heptosyl-kdo2-lipidA | cytosol | 2 | WP_029546233.1 | -
Glucosyltransferase (LPS core synthesis) (glucosyl-(1->4Hep1)-heptosyl-(1->3)-heptosyl-(1->5)-kdo2-lipidA) | Heptosyl-heptosyl-kdo2-lipidA + UDPglucose => H+ + UDP + Glucosyl-heptosyl-heptosyl-kdo2-lipidA | cytosol | - | WP_029546229.1 | -
Heptosyltransferase (LPS core synthesis) (heptosyl-(1->3Hep2)-glucosyl-(1->4Hep1)-heptosyl-(1->3)-heptosyl-(1->5)-kdo2-lipidA) | ADP-L-glycero-D-manno-heptose + Glucosyl-heptosyl-heptosyl-kdo2-lipidA => ADP + H+ + Heptosyl-glucosyl-heptosyl-heptosyl-kdo2-lipidA | cytosol | - | - | -
Geobacter metallireucens modelified lipid A transport via ABC system (periplasm) | ATP [cytosol] + H2O [cytosol] + Heptosyl-glucosyl-heptosyl-heptosyl-kdo2-lipidA [cytosol] => ADP [cytosol] + H+ [cytosol] + Phosphate [cytosol] + Heptosyl-glucosyl-heptosyl-heptosyl-kdo2-lipidA [periplasm] | several | - | WP_029545964.1 | -
4-amino-4-deoxy-L-arabinotransferase (LPS lipid A modification, periplasmic face of membrane)) | Undecaprenyl phosphate-4-amino-4-deoxy-L-arabinose + Heptosyl-glucosyl-heptosyl-heptosyl-kdo2-lipidA => Undecaprenyl phosphate + 4-Amino-4-deoxy-L-arabinose modified core oligosaccharide lipid A (G. metallireducens, variant 1) | periplasm | - | - | -
G. metallireducens core lipid A transport via ABC system (periplasm to extracellular) | ATP [cytosol] + H2O [cytosol] + 4-Amino-4-deoxy-L-arabinose modified core oligosaccharide lipid A (G. metallireducens, variant 1) [periplasm] => ADP [cytosol] + H+ [cytosol] + Phosphate [cytosol] + 4-Amino-4-deoxy-L-arabinose modified core oligosaccharide lipid A (G. metallireducens, variant 1) [extracellular space] | several | - | - | -
Lipid A transport via ABC system (periplasm) | ATP [cytosol] + H2O [cytosol] + KDO(2)-lipid (A) [cytosol] => ADP [cytosol] + H+ [cytosol] + Phosphate [cytosol] + KDO(2)-lipid (A) [periplasm] | several | - | WP_029545964.1 or WP_051650077.1 | -
Phosphoethanolamine transferase (c-C16:1) | KDO(2)-lipid (A) + Phosphatidylethanolamine (dihexadec-9enoyl, n-C16:1) => 1,2-Diacyl-sn-glycerol (dihexadec-9-enoyl, n-C16:1) + Phosphoethanolamine KDO(2)-lipid (A) | periplasm | - | WP_051650466.1 | -
Phosphoethanolamine lipid A transport via ABC system (periplasm to extracellular) | ATP [cytosol] + H2O [cytosol] + Phosphoethanolamine KDO(2)-lipid (A) [periplasm] => ADP [cytosol] + H+ [cytosol] + Phosphate [cytosol] + Phosphoethanolamine KDO(2)-lipid (A) [extracellular space] | several | - | - | -
Phosphoethanolamine lipid A transport via vector (periplasm to extracellular) | Phosphoethanolamine KDO(2)-lipid (A) [periplasm] => Phosphoethanolamine KDO(2)-lipid (A) [extracellular space] | several | - | - | -
Phosphoethanolamine transferase (c-C16:1) | KDO(2)-lipid (A) + Phosphatidylethanolamine (dioctadec-11-enoyl, n-C18:1) => 1,2-Diacyl-sn-glycerol (dioctadec-11-enoyl, n-C18:1) + Phosphoethanolamine KDO(2)-lipid (A) | periplasm | - | WP_051650466.1 | -
Sedoheptulose 7-phosphate isomerase | Sedoheptulose 7-phosphate => D-Glycero-D-manno-heptose 7-phosphate | cytosol | 5.3.1.28 | WP_029542788.1 or WP_029546273.1 | -
D-glycero-D-manno-heptose 7-phosphate kinase | ATP + D-Glycero-D-manno-heptose 7-phosphate => ADP + D-Glycero-D-manno-heptose 1,7-bisphosphate + H+ | cytosol | - | WP_029540623.1 or WP_029545280.1 or WP_029546240.1 | -
D-glycero-D-manno-heptose 1,7-bisphosphate phosphatase | D-Glycero-D-manno-heptose 1,7-bisphosphate + H2O => D-Glycero-D-manno-heptose 1-phosphate + Phosphate | cytosol | - | WP_029546236.1 | -
D-glycero-D-manno-hepose 1-phosphate adenyltransferase | ATP + D-Glycero-D-manno-heptose 1-phosphate + H+ => ADP-D-glycero-D-manno-heptose + Diphosphate | cytosol | 2.7.7.70 | WP_029540623.1 or WP_029545280.1 or WP_029546240.1 | -
ADP-D-glycero-D-manno-heptose epimerase | ADP-D-glycero-D-manno-heptose => ADP-L-glycero-D-manno-heptose | cytosol | 5.1.3.20 | WP_029546238.1 | -
UDP-N-acetylglucosamine 3-dehydrogenase, NAD-dependent | NAD+ + UDP-N-acetyl-D-glucosamine <=> H+ + NADH + UDP-2-acetamido-2-deoxy-alpha-D-ribo-hexopyranos-3-ulose | cytosol | - | - | -
UDP-2-acetamido-2-deoxy-alpha-D-ribo-hexopyranos-3-ulose 3-aminotransferase | L-Glutamate + UDP-2-acetamido-2-deoxy-alpha-D-ribo-hexopyranos-3-ulose <=> 2-Oxoglutarate + UDP-2-N-acetylglucose-2,3-diamine | cytosol | - | WP_029544414.1 | -
UDP-4''-ketopentose:UDP-4-amino-4-deoxy-L-arabinose aminotransferase | L-Glutamate + UDP-4-keto-pyranose <=> 2-Oxoglutarate + Uridine 5''-diphospho-{beta}-4-deoxy-4-amino-L-arabinose | cytosol | 2.6.1.87 | WP_029544414.1 | -
UDP-glucuronate C-4'' decarboxylase | NAD+ + UDP-D-glucuronate => CO2 + NADH + UDP-4-keto-pyranose | cytosol | 1.1.1.305 | - | -
Transport (cytoplasm to periplasm) | Undecaprenyl phosphate-4-amino-4-deoxy-L-arabinose [cytosol] => Undecaprenyl phosphate-4-amino-4-deoxy-L-arabinose [periplasm] | several | - | - | -

Genes: WP_029546238.1, WP_029545953.1, WP_029546229.1, WP_029545964.1, WP_029540623.1, WP_029545280.1, WP_029546240.1, WP_029546236.1, WP_029546210.1, WP_029546233.1, WP_029545960.1, WP_029545954.1, WP_029545958.1, WP_051650077.1, WP_029545966.1, WP_029545962.1, WP_051650466.1, WP_029542788.1, WP_029546273.1, WP_029545980.1, WP_029544414.1, WP_029545969.1, WP_029545973.1